Transport, Inner Membrane in an organism or community that the file does not name (part 2 of 2)
Subsystem of I2R16 (sirno/misosoup), a genome-scale metabolic model of an organism or community that the file does not name. It holds 155 reactions and 73 genes.
The model file names no subsystems; reactions are grouped by the subsystem or pathway that their identifiers have in BiGG, VMH, KEGG or MetaCyc, so a group may be only a fragment of its pathway.

89. Phosphatidate transport via ABC system (n-C18:1, periplasm) (PA181abcpp)
   ATP [cytosol] + H2O [cytosol] + 1,2-dioctadec-11-enoyl-sn-glycerol 3-phosphate [cytosol] => ADP [cytosol] + H+ [cytosol] + Phosphate [cytosol] + 1,2-dioctadec-11-enoyl-sn-glycerol 3-phosphate [periplasm]
   Genes: SEED_fig_6666666_304747_peg_2536 or SEED_fig_6666666_304747_peg_3015

90. Phenylacetic acid transport via sodium symport MSF (PACt3)
   Sodium [periplasm] + Phenylacetic acid [periplasm] <=> Sodium [cytosol] + Phenylacetic acid [cytosol]

91. Phosphatidylethanolamine transport via ABC system (n-C12:0, periplasm) (PE120abcpp)
   ATP [cytosol] + H2O [cytosol] + Phosphatidylethanolamine (didodecanoyl, n-C12:0) [cytosol] => ADP [cytosol] + H+ [cytosol] + Phosphate [cytosol] + Phosphatidylethanolamine (didodecanoyl, n-C12:0) [periplasm]
   Genes: SEED_fig_6666666_304747_peg_1381 or SEED_fig_6666666_304747_peg_2536 or SEED_fig_6666666_304747_peg_3015

92. Phosphatidylethanolamine transport via ABC system (n-C14:0, periplasm) (PE140abcpp)
   ATP [cytosol] + H2O [cytosol] + Phosphatidylethanolamine (ditetradecanoyl, n-C14:0) [cytosol] => ADP [cytosol] + H+ [cytosol] + Phosphate [cytosol] + Phosphatidylethanolamine (ditetradecanoyl, n-C14:0) [periplasm]
   Genes: SEED_fig_6666666_304747_peg_2536 or SEED_fig_6666666_304747_peg_3015

93. Phosphatidylethanolamine transport via ABC system (n-C14:1, periplasm) (PE141abcpp)
   ATP [cytosol] + H2O [cytosol] + Phosphatidylethanolamine (ditetradec-7-enoyl, n-C14:1) [cytosol] => ADP [cytosol] + H+ [cytosol] + Phosphate [cytosol] + Phosphatidylethanolamine (ditetradec-7-enoyl, n-C14:1) [periplasm]
   Genes: SEED_fig_6666666_304747_peg_2536 or SEED_fig_6666666_304747_peg_3015

94. Phosphatidylethanolamine transport via ABC system (n-C16:0, periplasm) (PE160abcpp)
   ATP [cytosol] + H2O [cytosol] + Phosphatidylethanolamine (dihexadecanoyl, n-C16:0) [cytosol] => ADP [cytosol] + H+ [cytosol] + Phosphate [cytosol] + Phosphatidylethanolamine (dihexadecanoyl, n-C16:0) [periplasm]
   Genes: SEED_fig_6666666_304747_peg_1381 or SEED_fig_6666666_304747_peg_2536 or SEED_fig_6666666_304747_peg_3015

95. Phosphatidylethanolamine transport via ABC system (n-C16:1, periplasm) (PE161abcpp)
   ATP [cytosol] + H2O [cytosol] + Phosphatidylethanolamine (dihexadec-9enoyl, n-C16:1) [cytosol] => ADP [cytosol] + H+ [cytosol] + Phosphate [cytosol] + Phosphatidylethanolamine (dihexadec-9enoyl, n-C16:1) [periplasm]
   Genes: SEED_fig_6666666_304747_peg_1381 or SEED_fig_6666666_304747_peg_2536 or SEED_fig_6666666_304747_peg_3015

96. Phosphatidylethanolamine transport via ABC system (n-C18:0, periplasm) (PE180abcpp)
   ATP [cytosol] + H2O [cytosol] + Phosphatidylethanolamine (dioctadecanoyl, n-C18:0) [cytosol] => ADP [cytosol] + H+ [cytosol] + Phosphate [cytosol] + Phosphatidylethanolamine (dioctadecanoyl, n-C18:0) [periplasm]
   Genes: SEED_fig_6666666_304747_peg_1381 or SEED_fig_6666666_304747_peg_2536 or SEED_fig_6666666_304747_peg_3015

97. Phosphatidylethanolamine transport via ABC system (n-C18:1, periplasm) (PE181abcpp)
   ATP [cytosol] + H2O [cytosol] + Phosphatidylethanolamine (dioctadec-11-enoyl, n-C18:1) [cytosol] => ADP [cytosol] + H+ [cytosol] + Phosphate [cytosol] + Phosphatidylethanolamine (dioctadec-11-enoyl, n-C18:1) [periplasm]
   Genes: SEED_fig_6666666_304747_peg_1381 or SEED_fig_6666666_304747_peg_2536 or SEED_fig_6666666_304747_peg_3015

98. Phosphatidylglycerol transport via ABC system (n-C12:0, periplasm) (PG120abcpp)
   ATP [cytosol] + H2O [cytosol] + Phosphatidylglycerol (didodecanoyl, n-C12:0) [cytosol] => ADP [cytosol] + H+ [cytosol] + Phosphate [cytosol] + Phosphatidylglycerol (didodecanoyl, n-C12:0) [periplasm]
   Genes: SEED_fig_6666666_304747_peg_2536 or SEED_fig_6666666_304747_peg_3015

99. Phosphatidylglycerol transport via ABC system (n-C14:0, periplasm) (PG140abcpp)
   ATP [cytosol] + H2O [cytosol] + Phosphatidylglycerol (ditetradecanoyl, n-C14:0) [cytosol] => ADP [cytosol] + H+ [cytosol] + Phosphate [cytosol] + Phosphatidylglycerol (ditetradecanoyl, n-C14:0) [periplasm]
   Genes: SEED_fig_6666666_304747_peg_2536 or SEED_fig_6666666_304747_peg_3015

100. Phosphatidylglycerol transport via ABC system (n-C14:1, periplasm) (PG141abcpp)
   ATP [cytosol] + H2O [cytosol] + Phosphatidylglycerol (ditetradec-7-enoyl, n-C14:1) [cytosol] => ADP [cytosol] + H+ [cytosol] + Phosphate [cytosol] + Phosphatidylglycerol (ditetradec-7-enoyl, n-C14:1) [periplasm]
   Genes: SEED_fig_6666666_304747_peg_2536 or SEED_fig_6666666_304747_peg_3015

101. Phosphatidylglycerol transport via ABC system (n-C16:0, periplasm) (PG160abcpp)
   ATP [cytosol] + H2O [cytosol] + Phosphatidylglycerol (dihexadecanoyl, n-C16:0) [cytosol] => ADP [cytosol] + H+ [cytosol] + Phosphate [cytosol] + Phosphatidylglycerol (dihexadecanoyl, n-C16:0) [periplasm]
   Genes: SEED_fig_6666666_304747_peg_2536 or SEED_fig_6666666_304747_peg_3015

102. Phosphatidylglycerol transport via ABC system (n-C16:1, periplasm) (PG161abcpp)
   ATP [cytosol] + H2O [cytosol] + Phosphatidylglycerol (dihexadec-9-enoyl, n-C16:1) [cytosol] => ADP [cytosol] + H+ [cytosol] + Phosphate [cytosol] + Phosphatidylglycerol (dihexadec-9-enoyl, n-C16:1) [periplasm]
   Genes: SEED_fig_6666666_304747_peg_2536 or SEED_fig_6666666_304747_peg_3015

103. Phosphatidylglycerol transport via ABC system (n-C18:0, periplasm) (PG180abcpp)
   ATP [cytosol] + H2O [cytosol] + Phosphatidylglycerol (dioctadecanoyl, n-C18:0) [cytosol] => ADP [cytosol] + H+ [cytosol] + Phosphate [cytosol] + Phosphatidylglycerol (dioctadecanoyl, n-C18:0) [periplasm]
   Genes: SEED_fig_6666666_304747_peg_2536 or SEED_fig_6666666_304747_peg_3015

104. Phosphatidylglycerol transport via ABC system (n-C18:1, periplasm) (PG181abcpp)
   ATP [cytosol] + H2O [cytosol] + Phosphatidylglycerol (dioctadec-11-enoyl, n-C18:1) [cytosol] => ADP [cytosol] + H+ [cytosol] + Phosphate [cytosol] + Phosphatidylglycerol (dioctadec-11-enoyl, n-C18:1) [periplasm]
   Genes: SEED_fig_6666666_304747_peg_2536 or SEED_fig_6666666_304747_peg_3015

105. Phosphatidylglycerophosphate transport via ABC system (n-C12:0, periplasm) (PGP120abcpp)
   ATP [cytosol] + H2O [cytosol] + Phosphatidylglycerophosphate (didodecanoyl, n-C12:0) [cytosol] => ADP [cytosol] + H+ [cytosol] + Phosphate [cytosol] + Phosphatidylglycerophosphate (didodecanoyl, n-C12:0) [periplasm]
   Genes: SEED_fig_6666666_304747_peg_1381 or SEED_fig_6666666_304747_peg_2536 or SEED_fig_6666666_304747_peg_3015

106. Phosphatidylglycerophosphate transport via ABC system (n-C14:0, periplasm) (PGP140abcpp)
   ATP [cytosol] + H2O [cytosol] + Phosphatidylglycerophosphate (ditetradecanoyl, n-C14:0) [cytosol] => ADP [cytosol] + H+ [cytosol] + Phosphate [cytosol] + Phosphatidylglycerophosphate (ditetradecanoyl, n-C14:0) [periplasm]
   Genes: SEED_fig_6666666_304747_peg_2536 or SEED_fig_6666666_304747_peg_3015

107. Phosphatidylglycerophosphate transport via ABC system (n-C14:1, periplasm) (PGP141abcpp)
   ATP [cytosol] + H2O [cytosol] + Phosphatidylglycerophosphate (ditetradec-7-enoyl, n-C14:1) [cytosol] => ADP [cytosol] + H+ [cytosol] + Phosphate [cytosol] + Phosphatidylglycerophosphate (ditetradec-7-enoyl, n-C14:1) [periplasm]
   Genes: SEED_fig_6666666_304747_peg_2536 or SEED_fig_6666666_304747_peg_3015

108. Phosphatidylglycerophosphate transport via ABC system (n-C16:0, periplasm) (PGP160abcpp)
   ATP [cytosol] + H2O [cytosol] + Phosphatidylglycerophosphate (dihexadecanoyl, n-C16:0) [cytosol] => ADP [cytosol] + H+ [cytosol] + Phosphate [cytosol] + Phosphatidylglycerophosphate (dihexadecanoyl, n-C16:0) [periplasm]
   Genes: SEED_fig_6666666_304747_peg_1381 or SEED_fig_6666666_304747_peg_2536 or SEED_fig_6666666_304747_peg_3015

109. Phosphatidylglycerophosphate transport via ABC system (n-C16:1, periplasm) (PGP161abcpp)
   ATP [cytosol] + H2O [cytosol] + Phosphatidylglycerophosphate (dihexadec-9-enoyl, n-C16:1) [cytosol] => ADP [cytosol] + H+ [cytosol] + Phosphate [cytosol] + Phosphatidylglycerophosphate (dihexadec-9-enoyl, n-C16:1) [periplasm]
   Genes: SEED_fig_6666666_304747_peg_1381 or SEED_fig_6666666_304747_peg_2536 or SEED_fig_6666666_304747_peg_3015

110. Phosphatidylglycerophosphate transport via ABC system (n-C18:0, periplasm) (PGP180abcpp)
   ATP [cytosol] + H2O [cytosol] + Phosphatidylglycerophosphate (dioctadecanoyl, n-C18:0) [cytosol] => ADP [cytosol] + H+ [cytosol] + Phosphate [cytosol] + Phosphatidylglycerophosphate (dioctadecanoyl, n-C18:0) [periplasm]
   Genes: SEED_fig_6666666_304747_peg_1381 or SEED_fig_6666666_304747_peg_2536 or SEED_fig_6666666_304747_peg_3015

111. Phosphatidylglycerophosphate transport via ABC system (n-C18:1, periplasm) (PGP181abcpp)
   ATP [cytosol] + H2O [cytosol] + Phosphatidylglycerophosphate (dioctadec-11-enoyl, n-C18:1) [cytosol] => ADP [cytosol] + H+ [cytosol] + Phosphate [cytosol] + Phosphatidylglycerophosphate (dioctadec-11-enoyl, n-C18:1) [periplasm]
   Genes: SEED_fig_6666666_304747_peg_1381 or SEED_fig_6666666_304747_peg_2536 or SEED_fig_6666666_304747_peg_3015

112. Protoheme transport via ABC system (periplasm) (PHEMEabcpp), EC 3.6.3.41
   ATP [cytosol] + H2O [cytosol] + Protoheme [cytosol] => ADP [cytosol] + H+ [cytosol] + Phosphate [cytosol] + Protoheme [periplasm]
   Genes: SEED_fig_6666666_304747_peg_1385 or (SEED_fig_6666666_304747_peg_1383 and SEED_fig_6666666_304747_peg_1385) or (SEED_fig_6666666_304747_peg_1383 and SEED_fig_6666666_304747_peg_1387) or (SEED_fig_6666666_304747_peg_1385 and SEED_fig_6666666_304747_peg_1387) or (SEED_fig_6666666_304747_peg_1383 and SEED_fig_6666666_304747_peg_1384 and SEED_fig_6666666_304747_peg_1385) or (SEED_fig_6666666_304747_peg_1383 and SEED_fig_6666666_304747_peg_1385 and SEED_fig_6666666_304747_peg_1387) or (SEED_fig_6666666_304747_peg_2061 and SEED_fig_6666666_304747_peg_2062 and SEED_fig_6666666_304747_peg_2063)

113. H+/Propionate symporter (periplasm) (PPAt2pp)
   H+ [periplasm] + Propionate (n-C3:0) [periplasm] => H+ [cytosol] + Propionate (n-C3:0) [cytosol]
   Genes: SEED_fig_6666666_304747_peg_2278

114. Na+/Propionate symporter (periplasm) (PPAt4pp)
   Sodium [periplasm] + Propionate (n-C3:0) [periplasm] => Sodium [cytosol] + Propionate (n-C3:0) [cytosol]
   Genes: SEED_fig_6666666_304747_peg_2278

115. L-Prolinylglycine (Pro-Gly) transport via ABC system (periplasm) (PROGLYabcpp)
   ATP [cytosol] + H2O [cytosol] + L-Prolinylglycine [periplasm] => ADP [cytosol] + H+ [cytosol] + Phosphate [cytosol] + L-Prolinylglycine [cytosol]
   Genes: (SEED_fig_6666666_304747_peg_3681 and SEED_fig_6666666_304747_peg_3682 and SEED_fig_6666666_304747_peg_3685) or (SEED_fig_6666666_304747_peg_3681 and SEED_fig_6666666_304747_peg_3682 and SEED_fig_6666666_304747_peg_3683 and SEED_fig_6666666_304747_peg_3685)

116. Putrescine transport via ABC system (periplasm) (PTRCabcpp), EC 3.6.3.31
   ATP [cytosol] + H2O [cytosol] + Putrescine [periplasm] => ADP [cytosol] + H+ [cytosol] + Phosphate [cytosol] + Putrescine [cytosol]
   Genes: SEED_fig_6666666_304747_peg_1490 or SEED_fig_6666666_304747_peg_3084 or SEED_fig_6666666_304747_peg_482

117. Pyruvate transport via sodium symport (PYRt4pp)
   Sodium [periplasm] + Pyruvate [periplasm] => Sodium [cytosol] + Pyruvate [cytosol]
   Genes: SEED_fig_6666666_304747_peg_2278

118. D-ribose transport via ABC system (periplasm) (RIBabcpp), EC 3.6.3.17
   ATP [cytosol] + H2O [cytosol] + D-Ribose [periplasm] => ADP [cytosol] + H+ [cytosol] + Phosphate [cytosol] + D-Ribose [cytosol]
   Genes: SEED_fig_6666666_304747_peg_1683 or SEED_fig_6666666_304747_peg_3606 or SEED_fig_6666666_304747_peg_930 or (SEED_fig_6666666_304747_peg_2629 and SEED_fig_6666666_304747_peg_3606)

119. Salmochelin S4 transport via ABC system periplasm (SALCHS4abcpp)
   ATP [cytosol] + H2O [cytosol] + Salmochelin-S4 [cytosol] => ADP [cytosol] + H+ [cytosol] + Phosphate [cytosol] + Salmochelin-S4 [periplasm]

120. Sulfite transport via ABC system (periplasm) (SO3abcpp)
   ATP [cytosol] + H2O [cytosol] + Sulfite [periplasm] => ADP [cytosol] + H+ [cytosol] + Phosphate [cytosol] + Sulfite [cytosol]
   Genes: SEED_fig_6666666_304747_peg_1490

121. Sucrose transport via PEP:Pyr  (periplasm) (SUCptspp)
   Phosphoenolpyruvate [cytosol] + Sucrose [periplasm] => Pyruvate [cytosol] + Sucrose 6-phosphate [cytosol]
   Genes: SEED_fig_6666666_304747_peg_2738

122. Taurine transport via ABC system (periplasm) (TAURabcpp), EC 3.6.3.36
   ATP [cytosol] + H2O [cytosol] + Taurine [periplasm] => ADP [cytosol] + H+ [cytosol] + Phosphate [cytosol] + Taurine [cytosol]
   Genes: SEED_fig_6666666_304747_peg_3084

123. Trehalose transport via PEP:Pyr PTS (periplasm) (TREptspp), EC 2.7.1.69
   Phosphoenolpyruvate [cytosol] + Trehalose [periplasm] => Pyruvate [cytosol] + Alpha,alpha'-Trehalose 6-phosphate [cytosol]
   Genes: SEED_fig_6666666_304747_peg_2738 or SEED_fig_6666666_304747_peg_3722

124. L-valine transport via ABC system (periplasm) (VALabcpp)
   ATP [cytosol] + H2O [cytosol] + L-Valine [periplasm] => ADP [cytosol] + H+ [cytosol] + Phosphate [cytosol] + L-Valine [cytosol]
   Genes: SEED_fig_6666666_304747_peg_310

125. D-xylose transport via ABC system (periplasm) (XYLabcpp)
   ATP [cytosol] + H2O [cytosol] + D-Xylose [periplasm] => ADP [cytosol] + H+ [cytosol] + Phosphate [cytosol] + D-Xylose [cytosol]
   Genes: SEED_fig_6666666_304747_peg_3455

126. D-xylose transport in via proton symport (periplasm) (XYLt2pp)
   H+ [periplasm] + D-Xylose [periplasm] => H+ [cytosol] + D-Xylose [cytosol]
   Genes: SEED_fig_6666666_304747_peg_3119

127. L-arginine transport via ABC system (periplasm) (ARGabcpp), EC 3.6.3.21
   ATP [cytosol] + H2O [cytosol] + L-Arginine [periplasm] => ADP [cytosol] + L-Arginine [cytosol] + H+ [cytosol] + Phosphate [cytosol]
   Genes: SEED_fig_6666666_304747_peg_2175 or SEED_fig_6666666_304747_peg_310

128. L-arginine transport out via proton antiport (cytoplasm to periplasm) (ARGt3pp)
   L-Arginine [cytosol] + H+ [periplasm] => H+ [cytosol] + L-Arginine [periplasm]
   Genes: SEED_fig_6666666_304747_peg_3312

129. Arsenate reversible transport via symport (periplasm) (ASO4rt2rpp)
   H+ [periplasm] + Arsenate [periplasm] <=> Arsenate [cytosol] + H+ [cytosol]

130. Arsenate transporter via sodium antiport (periplasm) (ASO4t4pp)
   Arsenate [cytosol] + Sodium [periplasm] => Sodium [cytosol] + Arsenate [periplasm]
   Genes: SEED_fig_6666666_304747_peg_879

131. Cadmium (Cd+2) transport out via proton antiport (periplasm) (CD2t4pp)
   Cadmium [cytosol] + H+ [periplasm] + Potassium [periplasm] => H+ [cytosol] + Potassium [cytosol] + Cadmium [periplasm]
   Genes: (SEED_fig_6666666_304747_peg_363 and SEED_fig_6666666_304747_peg_3636) or (SEED_fig_6666666_304747_peg_1281 and SEED_fig_6666666_304747_peg_764 and SEED_fig_6666666_304747_peg_765)

132. Ammonium transport out via K+ antiport (periplasm) (NH4t4pp)
   Potassium [cytosol] + Ammonium [periplasm] => Ammonium [cytosol] + Potassium [periplasm]
   Genes: SEED_fig_6666666_304747_peg_2048

133. Cobalt transport out via proton antiporter (periplasm) (COBALTt4pp)
   Co2+ [cytosol] + H+ [periplasm] + Potassium [periplasm] => H+ [cytosol] + Potassium [cytosol] + Co2+ [periplasm]
   Genes: (SEED_fig_6666666_304747_peg_363 and SEED_fig_6666666_304747_peg_3636) or (SEED_fig_6666666_304747_peg_1281 and SEED_fig_6666666_304747_peg_764 and SEED_fig_6666666_304747_peg_765)

134. Iron(II) transport out via antiport (periplasm) (FE2t4pp)
   Fe2+ [cytosol] + H+ [periplasm] + Potassium [periplasm] => H+ [cytosol] + Potassium [cytosol] + Fe2+ [periplasm]
   Genes: (SEED_fig_6666666_304747_peg_363 and SEED_fig_6666666_304747_peg_3636) or (SEED_fig_6666666_304747_peg_1281 and SEED_fig_6666666_304747_peg_764 and SEED_fig_6666666_304747_peg_765)

135. Iron (II) transport via ABC system (GTP) (periplasm) (FE2Gabcpp)
   GTP [cytosol] + H2O [cytosol] + Fe2+ [periplasm] => Fe2+ [cytosol] + GDP [cytosol] + H+ [cytosol] + Phosphate [cytosol]
   Genes: SEED_fig_6666666_304747_peg_3090

136. Nickel transport out via antiport (periplasm) (NI2t4pp)
   Nickel [cytosol] + H+ [periplasm] + Potassium [periplasm] => H+ [cytosol] + Potassium [cytosol] + Nickel [periplasm]
   Genes: (SEED_fig_6666666_304747_peg_363 and SEED_fig_6666666_304747_peg_3636) or (SEED_fig_6666666_304747_peg_1281 and SEED_fig_6666666_304747_peg_764 and SEED_fig_6666666_304747_peg_765)

137. Zinc transport out via antiport (periplasm) (ZN2t4pp)
   Zinc [cytosol] + H+ [periplasm] + Potassium [periplasm] => H+ [cytosol] + Potassium [cytosol] + Zinc [periplasm]
   Genes: (SEED_fig_6666666_304747_peg_363 and SEED_fig_6666666_304747_peg_3636) or (SEED_fig_6666666_304747_peg_1281 and SEED_fig_6666666_304747_peg_764 and SEED_fig_6666666_304747_peg_765)

138. L-cysteine export via ABC system (cytoplasm to periplasm) (CYSabc2pp), EC 3.6.3.21
   ATP [cytosol] + L-Cysteine [cytosol] + H2O [cytosol] => ADP [cytosol] + H+ [cytosol] + Phosphate [cytosol] + L-Cysteine [periplasm]
   Genes: SEED_fig_6666666_304747_peg_3425 or (SEED_fig_6666666_304747_peg_3425 and SEED_fig_6666666_304747_peg_3426)

139. L-cysteine uptake via ABC system (periplasm) (CYSabcpp), EC 3.6.3.21
   ATP [cytosol] + H2O [cytosol] + L-Cysteine [periplasm] => ADP [cytosol] + L-Cysteine [cytosol] + H+ [cytosol] + Phosphate [cytosol]
   Genes: SEED_fig_6666666_304747_peg_2175

140. L-cysteine export via facilitated transport (CYStpp)
   L-Cysteine [cytosol] => L-Cysteine [periplasm]
   Genes: SEED_fig_6666666_304747_peg_260

141. D-arabinose transport via ABC system (periplasm) (DARBabcpp)
   ATP [cytosol] + H2O [cytosol] + D Arabinose [periplasm] => ADP [cytosol] + H+ [cytosol] + Phosphate [cytosol] + D Arabinose [cytosol]
   Genes: SEED_fig_6666666_304747_peg_1943

142. D-arabinose transport via proton antiport (periplasm) (DARBt3ipp)
   H+ [periplasm] + D Arabinose [cytosol] => H+ [cytosol] + D Arabinose [periplasm]
   Genes: SEED_fig_6666666_304747_peg_1207 or SEED_fig_6666666_304747_peg_2691

143. D-arabinose transport via proton symport (periplasm) (DARBt2rpp)
   H+ [periplasm] + D Arabinose [periplasm] => H+ [cytosol] + D Arabinose [cytosol]
   Genes: SEED_fig_6666666_304747_peg_2861

144. Indole transport via proton symport, irreversible (periplasm) (INDOLEt2pp)
   H+ [cytosol] + Indole [cytosol] => H+ [periplasm] + Indole [periplasm]
   Genes: SEED_fig_6666666_304747_peg_3319 or SEED_fig_6666666_304747_peg_3581 or (SEED_fig_6666666_304747_peg_2748 and SEED_fig_6666666_304747_peg_3581) or (SEED_fig_6666666_304747_peg_3318 and SEED_fig_6666666_304747_peg_3581) or (SEED_fig_6666666_304747_peg_3318 and SEED_fig_6666666_304747_peg_636) or (SEED_fig_6666666_304747_peg_2748 and SEED_fig_6666666_304747_peg_3318 and SEED_fig_6666666_304747_peg_3581)

145. Indole transport via proton symport, reversible (periplasm) (INDOLEt2rpp)
   H+ [periplasm] + Indole [periplasm] <=> H+ [cytosol] + Indole [cytosol]

146. Lactose transport via proton aniport (periplasm) (LCTSt3ipp)
   Lactose [cytosol] + H+ [periplasm] => H+ [cytosol] + Lactose [periplasm]
   Genes: SEED_fig_6666666_304747_peg_2691

147. Lactose transport via proton symport (periplasm) (LCTStpp)
   H+ [periplasm] + Lactose [periplasm] <=> H+ [cytosol] + Lactose [cytosol]
   Genes: SEED_fig_6666666_304747_peg_392

148. L-lysine transport via ABC system (periplasm) (LYSabcpp), EC 3.6.3.21
   ATP [cytosol] + H2O [cytosol] + L-Lysine [periplasm] => ADP [cytosol] + H+ [cytosol] + L-Lysine [cytosol] + Phosphate [cytosol]
   Genes: SEED_fig_6666666_304747_peg_2175 or SEED_fig_6666666_304747_peg_2629 or SEED_fig_6666666_304747_peg_310

149. L-lysine transport out via proton antiport (cytoplasm to periplasm) (LYSt3pp)
   L-Lysine [cytosol] + H+ [periplasm] => H+ [cytosol] + L-Lysine [periplasm]
   Genes: SEED_fig_6666666_304747_peg_3312

150. Melibiose transport in via symport (periplasm) (MELIBt2pp)
   H+ [periplasm] + Melibiose [periplasm] => H+ [cytosol] + Melibiose [cytosol]
   Genes: SEED_fig_6666666_304747_peg_3605

151. Melibiose transport in via antiport (periplasm) (MELIBt3ipp)
   Melibiose [cytosol] + H+ [periplasm] => H+ [cytosol] + Melibiose [periplasm]
   Genes: SEED_fig_6666666_304747_peg_2691

152. Spermidine transport via ABC system (periplasm) (SPMDabcpp), EC 3.6.3.31
   ATP [cytosol] + H2O [cytosol] + Spermidine [periplasm] => ADP [cytosol] + H+ [cytosol] + Phosphate [cytosol] + Spermidine [cytosol]
   Genes: SEED_fig_6666666_304747_peg_1490

153. Spermidine transport out via proton antiport (periplasm) (SPMDt3pp)
   Spermidine [cytosol] + H+ [periplasm] => H+ [cytosol] + Spermidine [periplasm]
   Genes: SEED_fig_6666666_304747_peg_2788

154. L-threonine efflux transport via proton antiport (periplasm) (THRt2pp)
   L-Threonine [cytosol] + H+ [periplasm] => H+ [cytosol] + L-Threonine [periplasm]
   Genes: SEED_fig_6666666_304747_peg_825

155. L-threonine reversible transport via proton symport (periplasm) (THRt2rpp)
   H+ [periplasm] + L-Threonine [periplasm] <=> H+ [cytosol] + L-Threonine [cytosol]